Phenylalanine metabolism in Caldicellulosiruptor lactoaceticus 6A
Subsystem of Path2Models BMID000000141903, a genome-scale metabolic model of Caldicellulosiruptor lactoaceticus 6A. It holds 7 reactions and 8 genes.
The model assigns no subsystems; reactions are grouped by the KEGG pathway of their KEGG reaction, so a group may be only a fragment of its pathway. Arrows are two-way because the pipeline did not curate directions.

1. Phenylacetate:CoA ligase, EC 6.2.1.-, 6.2.1.30
   diphosphate(3-) + AMP + phenylacetyl-CoA(4-) <-> CoA + ATP + phenylacetate  (intracellular)
   Genes: Calla_0426 or Calla_0878 or Calla_0881 or Calla_1824

2. L-Phenylalanine:2-oxoglutarate aminotransferase, EC 2.6.1.1, 2.6.1.24, 2.6.1.42, 2.6.1.5, 2.6.1.57, 2.6.1.58, 2.6.1.60, 2.6.1.7, 2.6.1.9
   2-oxoglutarate + L-phenylalanine <-> keto-phenylpyruvate + L-glutamate  (intracellular)
   Genes: Calla_0847 or Calla_1268 or Calla_0540

3. L-phenylalanine:NAD+ oxidoreductase (deaminating), EC 1.4.1.20, 1.4.1.9
   H2O + NAD(+) + L-phenylalanine <-> H(+) + NADH(2-) + NH4(+) + keto-phenylpyruvate  (intracellular)
   Genes: Calla_0540 or Calla_0847 or Calla_1268

4. acetaldehyde:NAD+ oxidoreductase (CoA-acetylating), EC 1.2.1.10
   H(+) + NADH(2-) + acetyl-CoA(4-) <-> CoA + acetaldehyde + NAD(+)  (intracellular)

5. L-Phenylalanine:oxygen oxidoreductase (deaminating), EC 1.4.3.2
   H2O + dioxygen + L-phenylalanine <-> NH4(+) + keto-phenylpyruvate + hydrogen peroxide  (intracellular)
   Genes: Calla_0540 or Calla_0847 or Calla_1268

6. L-phenylalanine:pyruvate aminotransferase, EC 2.6.1.58
   pyruvate + L-phenylalanine <-> keto-phenylpyruvate + L-alanine zwitterion  (intracellular)
   Genes: Calla_0540 or Calla_0847 or Calla_1268

7. N-Benzoylglycine amidohydrolase, EC 3.5.1.32
   benzoate + glycine <-> N-benzoylglycine + H2O  (intracellular)
   Genes: Calla_1544

Genes: Calla_0426, Calla_0878, Calla_0881, Calla_1824, Calla_0847, Calla_1268, Calla_0540, Calla_1544